# Metabolic pathways - Ectopseudomonas khazarica (part 4 of 9)
KEGG pathway pkh01100
Organism: Ectopseudomonas khazarica (Prokaryotes > Bacteria > other Gammaproteobacteria > Ectopseudomonas)
Derived from the reference map by orthology, which does not show that the pathway is active here.
Only part of this genome's gene assignments is listed here.

Molybdenum cofactor biosynthesis, GTP => molybdenum cofactor (module M00880, complete in this genome)
5) Adenylated molybdopterin <=> Molybdoenzyme molybdenum cofactor. Adenylated molybdopterin + Molybdate <=> Molybdoenzyme molybdenum cofactor + AMP + H2O (R09735, EC 2.10.1.1). Catalysed by molybdopterin molybdotransferase: JLK41_09455, JLK41_12935.

Adenine ribonucleotide biosynthesis, IMP => ADP,ATP (module M00049, complete in this genome)
1) IMP <=> N6-(1,2-Dicarboxyethyl)-AMP. GTP + IMP + L-Aspartate <=> GDP + Orthophosphate + N6-(1,2-Dicarboxyethyl)-AMP (R01135, EC 6.3.4.4). Catalysed by adenylosuccinate synthase: JLK41_03270.
2) N6-(1,2-Dicarboxyethyl)-AMP <=> AMP. N6-(1,2-Dicarboxyethyl)-AMP <=> Fumarate + AMP (R01083, EC 4.3.2.2). Catalysed by adenylosuccinate lyase: purB.
3) AMP <=> ADP. ATP + AMP <=> 2 ADP (R00127, EC 2.7.4.3). Catalysed by adenylate kinase: adk (JLK41_18675).
4) ADP <=> ATP. ATP + NDP <=> ADP + Nucleoside triphosphate (R00331, EC 2.7.4.6). Catalysed by nucleoside-diphosphate kinase: ndk.

CMP-KDO biosynthesis, ribulose-5P => CMP-KDO (module M00063, complete in this genome)
1) D-Ribulose 5-phosphate <=> D-Arabinose 5-phosphate. D-Arabinose 5-phosphate <=> D-Ribulose 5-phosphate (R01530, EC 5.3.1.13). Catalysed by arabinose-5-phosphate isomerase: JLK41_04595.
2) D-Arabinose 5-phosphate <=> 3-Deoxy-D-manno-octulosonate 8-phosphate. 3-Deoxy-D-manno-octulosonate 8-phosphate + Orthophosphate <=> Phosphoenolpyruvate + D-Arabinose 5-phosphate + H2O (R03254, EC 2.5.1.55). Catalysed by 2-dehydro-3-deoxyphosphooctonate aldolase (KDO 8-P synthase): kdsA (JLK41_17215).
3) 3-Deoxy-D-manno-octulosonate 8-phosphate <=> 3-Deoxy-D-manno-octulosonate. 3-Deoxy-D-manno-octulosonate 8-phosphate + H2O <=> 3-Deoxy-D-manno-octulosonate + Orthophosphate (R03350, EC 3.1.3.45). Catalysed by 3-deoxy-D-manno-octulosonate 8-phosphate phosphatase (KDO 8-P phosphatase): JLK41_04590.
4) 3-Deoxy-D-manno-octulosonate <=> CMP-3-deoxy-D-manno-octulosonate. CTP + 3-Deoxy-D-manno-octulosonate <=> Diphosphate + CMP-3-deoxy-D-manno-octulosonate (R03351, EC 2.7.7.38). Catalysed by 3-deoxy-manno-octulosonate cytidylyltransferase (CMP-KDO synthetase): kdsB (JLK41_08345).

Histidine degradation, histidine => N-formiminoglutamate => glutamate (module M00045, complete in this genome)
1) L-Histidine <=> Urocanate. L-Histidine <=> Urocanate + Ammonia (R01168, EC 4.3.1.3). Catalysed by histidine ammonia-lyase: hutH (JLK41_22270).
2) Urocanate <=> 4-Imidazolone-5-propanoate. 4-Imidazolone-5-propanoate <=> Urocanate + H2O (R02914, EC 4.2.1.49). Catalysed by urocanate hydratase: hutU (JLK41_22275).
3) 4-Imidazolone-5-propanoate <=> N-Formimino-L-glutamate. 4-Imidazolone-5-propanoate + H2O <=> N-Formimino-L-glutamate (R02288, EC 3.5.2.7). Catalysed by imidazolonepropionase: JLK41_22290.
4) N-Formimino-L-glutamate <=> N-Formyl-L-glutamate. Reaction R02286.
5) N-Formyl-L-glutamate <=> L-Glutamate. Reaction R00525.
  Alternative to steps 4-5: N-Formimino-L-glutamate <=> L-Glutamate. N-Formimino-L-glutamate + H2O <=> L-Glutamate + Formamide (R02285, EC 3.5.3.8). Catalysed by formiminoglutamase: JLK41_09980, JLK41_22285.

Entner-Doudoroff pathway, glucose-6P => glyceraldehyde-3P + pyruvate (module M00008, complete in this genome)
1) beta-D-Glucose 6-phosphate <=> D-Glucono-1,5-lactone 6-phosphate. beta-D-Glucose 6-phosphate + NADP+ <=> D-Glucono-1,5-lactone 6-phosphate + NADPH + H+ (R02736, EC 1.1.1.363, 1.1.1.49). Catalysed by glucose-6-phosphate 1-dehydrogenase: zwf (JLK41_13045), zwf (JLK41_17760), JLK41_24700.
2) D-Glucono-1,5-lactone 6-phosphate <=> 6-Phospho-D-gluconate. D-Glucono-1,5-lactone 6-phosphate + H2O <=> 6-Phospho-D-gluconate (R02035, EC 3.1.1.31). Catalysed by 6-phosphogluconolactonase: pgl (JLK41_13050), pgl (JLK41_13160), pgl (JLK41_17755).
3) 6-Phospho-D-gluconate <=> 2-Dehydro-3-deoxy-6-phospho-D-gluconate. 6-Phospho-D-gluconate <=> 2-Dehydro-3-deoxy-6-phospho-D-gluconate + H2O (R02036, EC 4.2.1.12). Catalysed by phosphogluconate dehydratase: JLK41_06815.
4) 2-Dehydro-3-deoxy-6-phospho-D-gluconate <=> D-Glyceraldehyde 3-phosphate + Pyruvate (R05605, EC 4.1.2.14). Catalysed by 2-dehydro-3-deoxyphosphogluconate aldolase / (4S)-4-hydroxy-2-oxoglutarate aldolase: JLK41_13055, JLK41_13165, JLK41_17750.

Assimilatory sulfate reduction, sulfate => H2S (module M00176, complete in this genome)
1) Sulfate <=> Adenylyl sulfate. ATP + Sulfate <=> Diphosphate + Adenylyl sulfate (R00529, EC 2.7.7.4). Catalysed by bifunctional enzyme CysN/CysC: cysN (JLK41_04675); sulfate adenylyltransferase subunit 2: cysD (JLK41_04665).
2) Adenylyl sulfate <=> 3'-Phosphoadenylyl sulfate. ATP + Adenylyl sulfate <=> ADP + 3'-Phosphoadenylyl sulfate (R00509, EC 2.7.1.25). Catalysed by bifunctional enzyme CysN/CysC: cysN.
3) 3'-Phosphoadenylyl sulfate <=> Sulfite. Thioredoxin + 3'-Phosphoadenylyl sulfate <=> Thioredoxin disulfide + Sulfite + Adenosine 3',5'-bisphosphate (R02021, EC 1.8.4.8). Catalysed by phosphoadenosine phosphosulfate reductase: JLK41_13895.
4) Sulfite <=> Hydrogen sulfide. Hydrogen sulfide + 3 NADP+ + 3 H2O <=> Sulfite + 3 NADPH + 3 H+ (R00858, EC 1.8.1.2). Catalysed by sulfite reductase (NADPH) flavoprotein alpha-component: JLK41_04270; sulfite reductase (NADPH) hemoprotein beta-component: JLK41_13585, JLK41_17490.

Glycine cleavage system (module M00621, complete in this genome)
1) Glycine + Lipoylprotein <=> [Protein]-S8-aminomethyldihydrolipoyllysine + CO2 (R03425, EC 1.4.4.2). Catalysed by glycine cleavage system P protein (glycine dehydrogenase): gcvP (JLK41_06985).
2) [Protein]-S8-aminomethyldihydrolipoyllysine + Tetrahydrofolate <=> Dihydrolipoylprotein + 5,10-Methylenetetrahydrofolate + Ammonia (R04125, EC 2.1.2.10). Catalysed by glycine cleavage system T protein (aminomethyltransferase): gcvT (JLK41_01605), gcvT (JLK41_06975), JLK41_14795, JLK41_14830.
3) Dihydrolipoylprotein <=> Lipoylprotein. Dihydrolipoylprotein + NAD+ <=> Lipoylprotein + NADH + H+ (R03815, EC 1.8.1.4). Catalysed by dihydrolipoyl dehydrogenase: lpdA.
4) From the substrate of step 2: Glycine + Tetrahydrofolate <=> Ammonia + 5,10-Methylenetetrahydrofolate. Glycine + Tetrahydrofolate + NAD+ <=> 5,10-Methylenetetrahydrofolate + Ammonia + CO2 + NADH + H+ (R01221, EC 1.4.1.27). Catalysed by glycine cleavage system P protein (glycine dehydrogenase): gcvP; dihydrolipoyl dehydrogenase: lpdA; glycine cleavage system T protein (aminomethyltransferase): gcvT, JLK41_14795, JLK41_14830; glycine cleavage system H protein: gcvH (JLK41_01610), JLK41_03870, gcvH (JLK41_06990).

Leucine biosynthesis, 2-oxoisovalerate => 2-oxoisocaproate (module M00432, complete in this genome)
1) 3-Methyl-2-oxobutanoic acid + Acetyl-CoA <=> alpha-Isopropylmalate. alpha-Isopropylmalate + CoA <=> Acetyl-CoA + 3-Methyl-2-oxobutanoic acid + H2O (R01213, EC 2.3.3.13). Catalysed by 2-isopropylmalate synthase: leuA (JLK41_17925), leuA (JLK41_19160).
2) alpha-Isopropylmalate => (2R,3S)-3-Isopropylmalate. alpha-Isopropylmalate <=> 2-Isopropylmaleate + H2O (R03968, EC 4.2.1.33). Catalysed by 3-isopropylmalate/(R)-2-methylmalate dehydratase large subunit: leuC (JLK41_10195); 3-isopropylmalate/(R)-2-methylmalate dehydratase small subunit: leuD (JLK41_10200). Then: (2R,3S)-3-Isopropylmalate <=> 2-Isopropylmaleate + H2O (R04001, EC 4.2.1.33). Catalysed by 3-isopropylmalate/(R)-2-methylmalate dehydratase large subunit: leuC; 3-isopropylmalate/(R)-2-methylmalate dehydratase small subunit: leuD.
3) (2R,3S)-3-Isopropylmalate <=> 4-Methyl-2-oxopentanoate. (2R,3S)-3-Isopropylmalate + NAD+ <=> (2S)-2-Isopropyl-3-oxosuccinate + NADH + H+ (R04426, EC 1.1.1.85). Catalysed by 3-isopropylmalate dehydrogenase: leuB (JLK41_10205). Then: 4-Methyl-2-oxopentanoate + CO2 <=> (2S)-2-Isopropyl-3-oxosuccinate (R01652). Non-enzymatic.

dTDP-L-Rha biosynthesis, Glc-1P => dTDP-L-Rha (module M00793, complete in this genome)
1) D-Glucose 1-phosphate <=> dTDP-glucose. dTTP + D-Glucose 1-phosphate <=> Diphosphate + dTDP-glucose (R02328, EC 2.7.7.24). Catalysed by glucose-1-phosphate thymidylyltransferase: rfbA (JLK41_23445).
2) dTDP-glucose <=> dTDP-4-oxo-6-deoxy-D-glucose. dTDP-glucose <=> dTDP-4-oxo-6-deoxy-D-glucose + H2O (R06513, EC 4.2.1.46). Catalysed by dTDP-glucose 4,6-dehydratase: rfbB (JLK41_23440).
3) dTDP-4-oxo-6-deoxy-D-glucose <=> dTDP-4-dehydro-beta-L-rhamnose (R06514, EC 5.1.3.13). Catalysed by dTDP-4-dehydrorhamnose 3,5-epimerase: rfbC (JLK41_23450).
4) dTDP-4-dehydro-beta-L-rhamnose <=> dTDP-L-rhamnose. dTDP-L-rhamnose + NADP+ <=> dTDP-4-dehydro-beta-L-rhamnose + NADPH + H+ (R02777, EC 1.1.1.133). Catalysed by dTDP-4-dehydrorhamnose reductase: JLK41_21475, rfbD (JLK41_23455).

Lipoic acid biosynthesis, plants and bacteria, octanoyl-ACP => dihydrolipoyl-E2/H (module M00881, complete in this genome)
1) Octanoyl-[acp] <=> [Lipoyl-carrier protein E2]-N6-octanoyl-L-lysine. Octanoyl-[acp] + Lipoyl-carrier protein E2 <=> [Lipoyl-carrier protein E2]-N6-octanoyl-L-lysine + Acyl-carrier protein (R12427, EC 2.3.1.181). Catalysed by lipoyl(octanoyl) transferase: lipB (JLK41_21020).
2) [Lipoyl-carrier protein E2]-N6-octanoyl-L-lysine <=> Enzyme N6-(dihydrolipoyl)lysine. [Lipoyl-carrier protein E2]-N6-octanoyl-L-lysine + [Fe-S] cluster scaffold protein carrying a [4Fe-4S]2+ cluster + 2 S-Adenosyl-L-methionine + 2 Reduced [2Fe-2S] ferredoxin + 8 H+ <=> Enzyme N6-(dihydrolipoyl)lysine + [Fe-S] cluster scaffold protein + 2 Hydrogen sulfide + 4 Fe2+ + 2 L-Methionine + 2 5'-Deoxyadenosine + 2 Oxidized [2Fe-2S] ferredoxin (R12423, EC 2.8.1.8). Catalysed by lipoyl synthase: lipA (JLK41_21015).
3) From the substrate of step 1: Octanoyl-[acp] <=> [Glycine cleavage system H]-N6-octanoyl-L-lysine. Octanoyl-[acp] + Glycine cleavage system H <=> [Glycine cleavage system H]-N6-octanoyl-L-lysine + Acyl-carrier protein (R12428, EC 2.3.1.181). Catalysed by lipoyl(octanoyl) transferase: lipB.
4) [Glycine cleavage system H]-N6-octanoyl-L-lysine <=> Dihydrolipoylprotein. [Glycine cleavage system H]-N6-octanoyl-L-lysine + [Fe-S] cluster scaffold protein carrying a [4Fe-4S]2+ cluster + 2 S-Adenosyl-L-methionine + 2 Reduced [2Fe-2S] ferredoxin + 8 H+ <=> Dihydrolipoylprotein + [Fe-S] cluster scaffold protein + 2 Hydrogen sulfide + 4 Fe2+ + 2 L-Methionine + 2 5'-Deoxyadenosine + 2 Oxidized [2Fe-2S] ferredoxin (R12424, EC 2.8.1.8). Catalysed by lipoyl synthase: lipA.

Guanine ribonucleotide degradation, GMP => Urate (module M00959, complete in this genome)
1) GMP <=> Guanosine. GMP + H2O <=> Guanosine + Orthophosphate (R01227, EC 3.1.3.5, 3.1.3.-). Catalysed by 5'-nucleotidase: JLK41_13910; 5'/3'-nucleotidase: surE; 5'-nucleotidase / UDP-sugar diphosphatase: JLK41_05260; GMP/IMP 5'-nucleotidase: yrfG.
2) Guanosine <=> Guanine. Guanosine + Orthophosphate <=> Guanine + alpha-D-Ribose 1-phosphate (R02147, EC 2.4.2.1). Catalysed by purine-nucleoside/S-methyl-5'-thioadenosine phosphorylase / adenosine deaminase: pgeF; purine/pyrimidine-nucleoside phosphorylase: JLK41_11290.
3) Guanine <=> Xanthine. Guanine + H2O <=> Xanthine + Ammonia (R01676, EC 3.5.4.3). Catalysed by guanine deaminase: guaD (JLK41_15820).
4) Xanthine <=> Urate. Reaction R02103 (xdhA, xdhB), as in step 7 of module M00958.

Ectoine degradation, ectoine => aspartate (module M00919, complete in this genome)
1) Ectoine <=> N(alpha)-Acetyl-L-2,4-diaminobutyrate. Ectoine + H2O <=> N(alpha)-Acetyl-L-2,4-diaminobutyrate (R09800, EC 3.5.4.44). Catalysed by ectoine hydrolase: doeA (JLK41_00140).
2) N(alpha)-Acetyl-L-2,4-diaminobutyrate <=> L-2,4-Diaminobutanoate. N(alpha)-Acetyl-L-2,4-diaminobutyrate + H2O <=> L-2,4-Diaminobutanoate + Acetate (R09801, EC 3.5.1.125). Catalysed by N2-acetyl-L-2,4-diaminobutanoate deacetylase: doeB (JLK41_00145).
3) L-2,4-Diaminobutanoate <=> L-Aspartate 4-semialdehyde. L-Glutamate + L-Aspartate 4-semialdehyde <=> 2-Oxoglutarate + L-2,4-Diaminobutanoate (R06977, EC 2.6.1.76). Catalysed by L-2,4-diaminobutyrate transaminase: JLK41_00175.
4) L-Aspartate 4-semialdehyde <=> L-Aspartate. L-Aspartate 4-semialdehyde + NAD+ + H2O <=> L-Aspartate + NADH + H+ (R09805, EC 1.2.1.-). Catalysed by aspartate-semialdehyde dehydrogenase: JLK41_00170.

GDP-DDmanHep biosynthesis, sedoheptulose-7P => GDP-DDmanHep (module M01028, complete in this genome)
1) Sedoheptulose 7-phosphate <=> D-glycero-alpha-D-manno-Heptose 7-phosphate (R09769, EC 5.3.1.28). Catalysed by D-sedoheptulose 7-phosphate isomerase: JLK41_04760, lpcA (JLK41_06425).
2) D-glycero-alpha-D-manno-Heptose 7-phosphate <=> D-glycero-alpha-D-manno-Heptose 1,7-bisphosphate. D-glycero-alpha-D-manno-Heptose 7-phosphate + ATP <=> D-glycero-alpha-D-manno-Heptose 1,7-bisphosphate + ADP (R09770, EC 2.7.1.168). Catalysed by D-glycero-alpha-D-manno-heptose-7-phosphate kinase: JLK41_16270.
3) D-glycero-alpha-D-manno-Heptose 1,7-bisphosphate <=> D-glycero-alpha-D-manno-Heptose 1-phosphate. D-glycero-alpha-D-manno-Heptose 1,7-bisphosphate + H2O <=> D-glycero-alpha-D-manno-Heptose 1-phosphate + Orthophosphate (R09771, EC 3.1.3.83). Catalysed by D-glycero-D-manno-heptose 1,7-bisphosphate phosphatase: gmhB (JLK41_00060).
4) D-glycero-alpha-D-manno-Heptose 1-phosphate <=> GDP-D-glycero-alpha-D-manno-heptose. D-glycero-alpha-D-manno-Heptose 1-phosphate + GTP <=> GDP-D-glycero-alpha-D-manno-heptose + Diphosphate (R09772, EC 2.7.7.71). Catalysed by D-glycero-alpha-D-manno-heptose 1-phosphate guanylyltransferase: JLK41_16275.

UDP-MurNAc biosynthesis, anhMurNAc => UDP-MurNAc (module M00996, complete in this genome)
1) 1,6-Anhydro-N-acetyl-beta-muramate <=> N-Acetylmuramic acid 6-phosphate. ATP + 1,6-Anhydro-N-acetyl-beta-muramate + H2O <=> ADP + N-Acetylmuramic acid 6-phosphate (R12755, EC 2.7.1.170). Catalysed by anhydro-N-acetylmuramic acid kinase: JLK41_21780.
2) N-Acetylmuramic acid 6-phosphate <=> N-Acetylmuramate. N-Acetylmuramic acid 6-phosphate + H2O <=> N-Acetylmuramate + Orthophosphate (R11785, EC 3.1.3.105). Catalysed by N-acetyl-D-muramate 6-phosphate phosphatase: mupP (JLK41_10005).
3) N-Acetylmuramate <=> N-Acetylmuramic acid alpha-1-phosphate. N-Acetylmuramate + ATP <=> N-Acetylmuramic acid alpha-1-phosphate + ADP (R11024, EC 2.7.1.221). Catalysed by N-acetylmuramate 1-kinase: JLK41_21960.
4) N-Acetylmuramic acid alpha-1-phosphate <=> UDP-N-acetylmuramate. N-Acetylmuramic acid alpha-1-phosphate + UTP <=> UDP-N-acetylmuramate + Diphosphate (R11025, EC 2.7.7.99). Catalysed by N-acetyl-alpha-D-muramate 1-phosphate uridylyltransferase: JLK41_21955.

Serine biosynthesis, glycerate-3P => serine (module M00020, complete in this genome)
1) 3-Phospho-D-glycerate <=> 3-Phosphonooxypyruvate. 3-Phospho-D-glycerate + NAD+ <=> 3-Phosphonooxypyruvate + NADH + H+ (R01513, EC 1.1.1.95). Catalysed by D-3-phosphoglycerate dehydrogenase / 2-oxoglutarate reductase: serA (JLK41_23235).
2) 3-Phosphonooxypyruvate <=> O-Phospho-L-serine. O-Phospho-L-serine + 2-Oxoglutarate <=> 3-Phosphonooxypyruvate + L-Glutamate (R04173, EC 2.6.1.52). Catalysed by phosphoserine aminotransferase: serC.
3) O-Phospho-L-serine <=> L-Serine. O-Phospho-L-serine + H2O <=> L-Serine + Orthophosphate (R00582, EC 3.1.3.3). Catalysed by phosphoserine phosphatase: serB (JLK41_03155); phosphoserine / homoserine phosphotransferase: thrH.

Phenylalanine biosynthesis, chorismate => phenylpyruvate => phenylalanine (module M00024, complete in this genome)
1) Chorismate <=> Prephenate (R01715, EC 5.4.99.5). Catalysed by chorismate mutase / prephenate dehydratase: pheA (JLK41_10035).
2) Prephenate <=> Phenylpyruvate. Prephenate <=> Phenylpyruvate + H2O + CO2 (R01373, EC 4.2.1.51). Catalysed by chorismate mutase / prephenate dehydratase: pheA.
3) Phenylpyruvate <=> L-Phenylalanine. L-Phenylalanine + 2-Oxoglutarate <=> Phenylpyruvate + L-Glutamate (R00694, EC 2.6.1.1, 2.6.1.57, 2.6.1.9). Catalysed by aspartate aminotransferase: JLK41_17715; histidinol-phosphate aminotransferase: JLK41_04650, JLK41_10040; aromatic-amino-acid transaminase: JLK41_10085.

Tyrosine biosynthesis, chorismate => arogenate => tyrosine (module M00040, complete in this genome)
1) Chorismate <=> Prephenate. Reaction R01715 (pheA), as in step 1 of module M00024.
2) Prephenate <=> L-Arogenate. Oxaloacetate + L-Arogenate <=> L-Aspartate + Prephenate (R01731, EC 2.6.1.57). Catalysed by aromatic-amino-acid transaminase: JLK41_10085.
3) L-Arogenate <=> L-Tyrosine. L-Arogenate + NAD+ <=> L-Tyrosine + CO2 + NADH + H+ (R00732, EC 1.3.1.43). Catalysed by cyclohexadieny/prephenate dehydrogenase / 3-phosphoshikimate 1-carboxyvinyltransferase: JLK41_10045.

Proline biosynthesis, glutamate => proline (module M00015, complete in this genome)
1) L-Glutamate <=> L-Glutamyl 5-phosphate. ATP + L-Glutamate <=> ADP + L-Glutamyl 5-phosphate (R00239, EC 2.7.2.11). Catalysed by glutamate 5-kinase: JLK41_20355.
2) L-Glutamyl 5-phosphate <=> L-Glutamate 5-semialdehyde. L-Glutamate 5-semialdehyde + Orthophosphate + NADP+ <=> L-Glutamyl 5-phosphate + NADPH + H+ (R03313, EC 1.2.1.41). Catalysed by glutamate-5-semialdehyde dehydrogenase: JLK41_21070.
3) L-Glutamate 5-semialdehyde <=> (S)-1-Pyrroline-5-carboxylate. L-Glutamate 5-semialdehyde <=> (S)-1-Pyrroline-5-carboxylate + H2O (R03314). Non-enzymatic.
4) (S)-1-Pyrroline-5-carboxylate <=> L-Proline. L-Proline + NADP+ <=> (S)-1-Pyrroline-5-carboxylate + NADPH + H+ (R01251, EC 1.5.1.2). Catalysed by pyrroline-5-carboxylate reductase: JLK41_22665.

UDP-Glc biosynthesis, Glc => UDP-Glc (module M00549, complete in this genome)
1) alpha-D-Glucose <=> alpha-D-Glucose 6-phosphate. ATP + alpha-D-Glucose <=> ADP + alpha-D-Glucose 6-phosphate (R01786, EC 2.7.1.2). Catalysed by glucokinase: JLK41_12970, JLK41_17545.
2) alpha-D-Glucose 6-phosphate <=> D-Glucose 1-phosphate. D-Glucose 1-phosphate <=> alpha-D-Glucose 6-phosphate (R00959, EC 5.4.2.2). Catalysed by phosphomannomutase / phosphoglucomutase: algC (JLK41_24070).
3) D-Glucose 1-phosphate <=> UDP-glucose. UTP + D-Glucose 1-phosphate <=> Diphosphate + UDP-glucose (R00289, EC 2.7.7.9). Catalysed by UTP--glucose-1-phosphate uridylyltransferase: galU (JLK41_13310), galU (JLK41_13335).

Betaine biosynthesis, choline => betaine (module M00555, complete in this genome)
1) Choline <=> Betaine aldehyde. Choline + Acceptor <=> Betaine aldehyde + Reduced acceptor (R01025, EC 1.1.99.1). Catalysed by choline dehydrogenase: betA (JLK41_02270).
2) Betaine aldehyde <=> Betaine. Betaine aldehyde + NAD+ + H2O <=> Betaine + NADH + 2 H+ (R02565, EC 1.2.1.8). Catalysed by betaine-aldehyde dehydrogenase: betB (JLK41_02275), JLK41_14815. Alternatively: Betaine aldehyde + NADP+ + H2O <=> Betaine + NADPH + 2 H+ (R02566, EC 1.2.1.8). Catalysed by betaine-aldehyde dehydrogenase: betB, JLK41_14815.

Dissimilatory nitrate reduction, nitrate => ammonia (module M00530, complete in this genome)
1) Nitrate <=> Nitrite. Reaction R00798 (JLK41_12760, narH, narI), as in step 1 of module M00529. Alternatively: Nitrate + Hydroquinone <=> Nitrite + Quinone + H2O (R09497, EC 1.7.5.1). Catalysed by nitrate reductase / nitrite oxidoreductase, alpha subunit: JLK41_12760; nitrate reductase / nitrite oxidoreductase, beta subunit: narH; nitrate reductase gamma subunit: narI.
2) Nitrite <=> Ammonia. Ammonia + 3 NAD+ + 2 H2O <=> Nitrite + 3 NADH + 3 H+ (R00787, EC 1.7.1.15, 1.7.1.4). Catalysed by nitrite reductase (NADH) large subunit: nirB (JLK41_23690); nitrite reductase (NADH) small subunit: nirD (JLK41_23695); nitrite reductase [NAD(P)H] large subunit: JLK41_13745.

Phosphatidylethanolamine (PE) biosynthesis, PA => PS => PE (module M00093, complete in this genome)
1) Phosphatidate <=> CDP-diacylglycerol. CTP + Phosphatidate <=> Diphosphate + CDP-diacylglycerol (R01799, EC 2.7.7.41). Catalysed by phosphatidate cytidylyltransferase: JLK41_00025, JLK41_17285.
2) CDP-diacylglycerol <=> Phosphatidylserine. CDP-diacylglycerol + L-Serine <=> CMP + Phosphatidylserine (R01800, EC 2.7.8.8). Catalysed by CDP-diacylglycerol---serine O-phosphatidyltransferase: pssA (JLK41_19775).
3) Phosphatidylserine <=> Phosphatidylethanolamine. Phosphatidylserine <=> Phosphatidylethanolamine + CO2 (R02055, EC 4.1.1.65). Catalysed by phosphatidylserine decarboxylase: psd (JLK41_03170).

Arginine biosynthesis, ornithine => arginine (module M00844, complete in this genome)
1) Carbamoyl phosphate + L-Ornithine <=> L-Citrulline. Carbamoyl phosphate + L-Ornithine <=> Orthophosphate + L-Citrulline (R01398, EC 2.1.3.3). Catalysed by ornithine carbamoyltransferase: JLK41_05530, argF (JLK41_18585).
2) L-Citrulline + L-Aspartate <=> N-(L-Arginino)succinate. ATP + L-Citrulline + L-Aspartate <=> AMP + Diphosphate + N-(L-Arginino)succinate (R01954, EC 6.3.4.5). Catalysed by argininosuccinate synthase: JLK41_07250.
3) N-(L-Arginino)succinate <=> L-Arginine + Fumarate. N-(L-Arginino)succinate <=> Fumarate + L-Arginine (R01086, EC 4.3.2.1). Catalysed by argininosuccinate lyase: argH (JLK41_01310), JLK41_05705.

GDP-Man biosynthesis, Fru-6P => GDP-Man (module M01000, complete in this genome)
1) D-Fructose 6-phosphate <=> D-Mannose 6-phosphate. D-Mannose 6-phosphate <=> D-Fructose 6-phosphate (R00772, EC 5.3.1.8). Catalysed by mannose-1-phosphate guanylyltransferase / mannose-6-phosphate isomerase: JLK41_05165.
2) D-Mannose 6-phosphate <=> D-Mannose 1-phosphate (R01818, EC 5.4.2.8). Catalysed by phosphomannomutase / phosphoglucomutase: algC.
3) D-Mannose 1-phosphate <=> GDP-mannose. GTP + D-Mannose 1-phosphate <=> Diphosphate + GDP-mannose (R00885, EC 2.7.7.13). Catalysed by mannose-1-phosphate guanylyltransferase / mannose-6-phosphate isomerase: JLK41_05165.

Cysteine biosynthesis, serine => cysteine (module M00021, complete in this genome)
1) L-Serine <=> O-Acetyl-L-serine. L-Serine + Acetyl-CoA <=> O-Acetyl-L-serine + CoA (R00586, EC 2.3.1.30). Catalysed by serine O-acetyltransferase: cysE (JLK41_19270).
2) O-Acetyl-L-serine + Hydrogen sulfide <=> L-Cysteine. O-Acetyl-L-serine + Hydrogen sulfide <=> L-Cysteine + Acetate (R00897, EC 2.5.1.47). Catalysed by cysteine synthase: cysK (JLK41_09695).

Glutathione biosynthesis, glutamate => glutathione (module M00118, complete in this genome)
1) L-Glutamate <=> gamma-L-Glutamyl-L-cysteine. ATP + L-Glutamate + L-Cysteine <=> ADP + Orthophosphate + gamma-L-Glutamyl-L-cysteine (R00894, EC 6.3.2.2). Catalysed by glutamate---cysteine ligase: JLK41_01730.
2) gamma-L-Glutamyl-L-cysteine <=> Glutathione. ATP + gamma-L-Glutamyl-L-cysteine + Glycine <=> ADP + Orthophosphate + Glutathione (R00497, EC 6.3.2.3). Catalysed by glutathione synthase: gshB (JLK41_01950).

Phosphate acetyltransferase-acetate kinase pathway, acetyl-CoA => acetate (module M00579, complete in this genome)
1) Acetyl-CoA <=> Acetyl phosphate. Acetyl-CoA + Orthophosphate <=> CoA + Acetyl phosphate (R00230, EC 2.3.1.8). Catalysed by phosphate acetyltransferase: pta (JLK41_20185).
2) Acetyl phosphate <=> Acetate. ATP + Acetate <=> ADP + Acetyl phosphate (R00315, EC 2.7.2.1). Catalysed by acetate kinase: JLK41_20180.

Proline degradation, proline => glutamate (module M00970, complete in this genome)
1) L-Proline <=> (S)-1-Pyrroline-5-carboxylate. L-Proline + Quinone <=> (S)-1-Pyrroline-5-carboxylate + Hydroquinone (R01253, EC 1.5.5.2). Catalysed by RHH-type transcriptional regulator, proline utilization regulon repressor / proline dehydrogenase / delta 1-pyrroline-5-carboxylate dehydrogenase: putA (JLK41_05545).
2) (S)-1-Pyrroline-5-carboxylate <=> L-Glutamate 5-semialdehyde. L-Glutamate 5-semialdehyde <=> (S)-1-Pyrroline-5-carboxylate + H2O (R03314). Non-enzymatic.
3) L-Glutamate 5-semialdehyde <=> L-Glutamate. L-Glutamate 5-semialdehyde + NADP+ + H2O <=> L-Glutamate + NADPH + H+ (R13148, EC 1.2.1.88). Catalysed by RHH-type transcriptional regulator, proline utilization regulon repressor / proline dehydrogenase / delta 1-pyrroline-5-carboxylate dehydrogenase: putA.

Cobalamin biosynthesis, aerobic, uroporphyrinogen III => precorrin 2 => cobyrinate a,c-diamide (module M00925, partly present)
1) Uroporphyrinogen III <=> Precorrin 2. Reaction R03194 (cobA, JLK41_01335), as in step 6 of module M00846.
2) Precorrin 2 <=> Precorrin 3A. S-Adenosyl-L-methionine + Precorrin 2 <=> S-Adenosyl-L-homocysteine + Precorrin 3A + H+ (R03948, EC 2.1.1.130). Catalysed by precorrin-2/cobalt-factor-2 C20-methyltransferase: JLK41_25080.
3) Precorrin 3A <=> Precorrin 3B. Precorrin 3A + Oxygen + NADH + H+ <=> Precorrin 3B + NAD+ + H2O (R05217, EC 1.14.13.83). Catalysed by precorrin-3B synthase: cobG (JLK41_25070).
4) Precorrin 3B <=> Precorrin 4. S-Adenosyl-L-methionine + Precorrin 3B <=> S-Adenosyl-L-homocysteine + Precorrin 4 (R05180, EC 2.1.1.131). Catalysed by cobalt-precorrin 5A hydrolase / cobalt-factor III methyltransferase / precorrin-3B C17-methyltransferase: cobJ (JLK41_25085).
5) Precorrin 4 <=> Precorrin 5. S-Adenosyl-L-methionine + Precorrin 4 <=> S-Adenosyl-L-homocysteine + Precorrin 5 (R05181, EC 2.1.1.133). Catalysed by precorrin-4/cobalt-precorrin-4 C11-methyltransferase: cobM (JLK41_25180).
6) Precorrin 5 <=> Precorrin 6X. Precorrin 6X + Acetate + S-Adenosyl-L-homocysteine <=> Precorrin 5 + S-Adenosyl-L-methionine + H2O (R05219, EC 2.1.1.152). Catalysed by precorrin-6A synthase: JLK41_25145.
7) Precorrin 6X <=> Precorrin 6Y. Precorrin 6Y + NADP+ <=> Precorrin 6X + NADPH + H+ (R05150, EC 1.3.1.54). Catalysed by precorrin-6A/cobalt-precorrin-6A reductase: JLK41_25060.
8) Precorrin 6Y <=> Precorrin 8X. 2 S-Adenosyl-L-methionine + Precorrin 6Y <=> 2 S-Adenosyl-L-homocysteine + Precorrin 8X + CO2 (R05149, EC 2.1.1.132). Catalysed by precorrin-6B C5,15-methyltransferase / cobalt-precorrin-6B C5,C15-methyltransferase: cbiE (JLK41_25065).
9) Precorrin 8X <=> Hydrogenobyrinate (R05177, EC 5.4.99.61). Catalysed by precorrin-8X/cobalt-precorrin-8 methylmutase: JLK41_25075.
10) Hydrogenobyrinate <=> Hydrogenobyrinate a,c diamide. Hydrogenobyrinate + 2 L-Glutamine + 2 ATP + 2 H2O <=> Hydrogenobyrinate a,c diamide + 2 Orthophosphate + 2 L-Glutamate + 2 ADP (R05224, EC 6.3.5.9). Catalysed by cobyrinic acid a,c-diamide synthase: JLK41_09480.
11) Hydrogenobyrinate a,c diamide <=> Cob(II)yrinate a,c diamide. Hydrogenobyrinate a,c diamide + Cobalt ion + ATP + H2O <=> Cob(II)yrinate a,c diamide + Orthophosphate + ADP + H+ (R05227, EC 6.6.1.2). Catalysed by cobaltochelatase CobN: cobN (JLK41_05875), cobN (JLK41_25165).

Cobalamin biosynthesis, anaerobic, uroporphyrinogen III => sirohydrochlorin => cobyrinate a,c-diamide (module M00924, partly present)
1) Uroporphyrinogen III <=> Precorrin 2. Reaction R03194 (cobA, JLK41_01335), as in step 6 of module M00846.
2) Precorrin 2 <=> Sirohydrochlorin. Reaction R03947 (cobA), as in step 7 of module M00846.
3) Sirohydrochlorin <=> Cobalt-sirohydrochlorin. Reaction R05807.
4) Cobalt-sirohydrochlorin <=> Cobalt-factor III. Cobalt-sirohydrochlorin + S-Adenosyl-L-methionine <=> Cobalt-factor III + S-Adenosyl-L-homocysteine (R05808, EC 2.1.1.151). Catalysed by precorrin-2/cobalt-factor-2 C20-methyltransferase: JLK41_25080.
5) Cobalt-factor III <=> Cobalt-precorrin 4. S-Adenosyl-L-methionine + Cobalt-factor III + Reduced acceptor <=> S-Adenosyl-L-homocysteine + Cobalt-precorrin 4 + Acceptor (R11580, EC 2.1.1.272). Catalysed by cobalt-precorrin 5A hydrolase / cobalt-factor III methyltransferase / precorrin-3B C17-methyltransferase: cobJ.
6) Cobalt-precorrin 4 <=> Cobalt-precorrin 5A. Cobalt-precorrin 4 + S-Adenosyl-L-methionine <=> Cobalt-precorrin 5A + S-Adenosyl-L-homocysteine (R05810, EC 2.1.1.271). Catalysed by precorrin-4/cobalt-precorrin-4 C11-methyltransferase: cobM.
7) Cobalt-precorrin 5A <=> Cobalt-precorrin 5B. Cobalt-precorrin 5A + H2O <=> Cobalt-precorrin 5B + Acetaldehyde (R07772, EC 3.7.1.12). Catalysed by cobalt-precorrin 5A hydrolase: JLK41_25175; cobalt-precorrin 5A hydrolase / cobalt-factor III methyltransferase / precorrin-3B C17-methyltransferase: cobJ.
8) Cobalt-precorrin 5B <=> Cobalt-precorrin 6. Reaction R07773.
9) Cobalt-precorrin 6 <=> Cobalt-dihydro-precorrin 6. Cobalt-precorrin 6 + NADH + H+ <=> Cobalt-dihydro-precorrin 6 + NAD+ (R05812, EC 1.3.1.106). Catalysed by precorrin-6A/cobalt-precorrin-6A reductase: JLK41_25060.
10) Cobalt-dihydro-precorrin 6 <=> Cobalt-precorrin 7. Cobalt-dihydro-precorrin 6 + S-Adenosyl-L-methionine <=> Cobalt-precorrin 7 + S-Adenosyl-L-homocysteine + CO2 (R07774, EC 2.1.1.196). Catalysed by precorrin-6B C5,15-methyltransferase / cobalt-precorrin-6B C5,C15-methyltransferase: cbiE.
11) Cobalt-precorrin 7 <=> Cobalt-precorrin 8. Cobalt-precorrin 7 + S-Adenosyl-L-methionine <=> Cobalt-precorrin 8 + S-Adenosyl-L-homocysteine (R07775, EC 2.1.1.289). Catalysed by precorrin-6B C5,15-methyltransferase / cobalt-precorrin-6B C5,C15-methyltransferase: cbiE.
12) Cobalt-precorrin 8 <=> Cobyrinate (R05814, EC 5.4.99.60). Catalysed by precorrin-8X/cobalt-precorrin-8 methylmutase: JLK41_25075.
13) Cobyrinate <=> Cob(II)yrinate a,c diamide. Cobyrinate + 2 L-Glutamine + 2 ATP + 2 H2O <=> Cob(II)yrinate a,c diamide + 2 L-Glutamate + 2 ADP + 2 Orthophosphate (R05815, EC 6.3.5.11). Catalysed by cobyrinic acid a,c-diamide synthase: JLK41_09480.

Pentose phosphate pathway (Pentose phosphate cycle) (module M00004, partly present)
1) beta-D-Glucose 6-phosphate <=> D-Glucono-1,5-lactone 6-phosphate. Reaction R02736 (zwf, JLK41_24700), as in step 1 of module M00008. Alternatively: beta-D-Glucose 6-phosphate + NAD+ <=> D-Glucono-1,5-lactone 6-phosphate + NADH + H+ (R10907, EC 1.1.1.363). Catalysed by glucose-6-phosphate 1-dehydrogenase: zwf, JLK41_24700.
2) D-Glucono-1,5-lactone 6-phosphate <=> 6-Phospho-D-gluconate. Reaction R02035 (pgl), as in step 2 of module M00008.
3) 6-Phospho-D-gluconate <=> D-Ribulose 5-phosphate. Reaction R01528 or R10221.
4) D-Ribulose 5-phosphate <=> D-Xylulose 5-phosphate. Reaction R01529 (rpe), as in step 4 of module M00007.
5) From the product of step 3: D-Ribulose 5-phosphate <=> D-Ribose 5-phosphate. Reaction R01056 (rpiA), as in step 5 of module M00007.
6) D-Ribose 5-phosphate + D-Xylulose 5-phosphate <=> Sedoheptulose 7-phosphate + D-Glyceraldehyde 3-phosphate. Reaction R01641 (tkt, JLK41_05905, JLK41_05910), as in step 3 of module M00007.
7) Sedoheptulose 7-phosphate + D-Glyceraldehyde 3-phosphate <=> D-Erythrose 4-phosphate + D-Fructose 6-phosphate. Reaction R08575 (tal), as in step 2 of module M00007.
8) D-Erythrose 4-phosphate + D-Xylulose 5-phosphate <=> D-Fructose 6-phosphate + D-Glyceraldehyde 3-phosphate. Reaction R01067 (tkt, JLK41_05905, JLK41_05910), as in step 1 of module M00007.
